Biosynthesis of secondary metabolites - Vibrio spartinae (part 1 of 3)
KEGG pathway vsr01110
Organism: Vibrio spartinae (Prokaryotes > Bacteria > other Gammaproteobacteria > Vibrio)
Genes are placed on KEGG's reference pathway by orthology. The organism may not use every step.
Class: Pathway map

Heme biosynthesis, plants and bacteria, glutamate => heme (module M00121, complete in this genome)
1. L-Glutamate <=> L-Glutamyl-tRNA(Glu). tRNA(Glu) + L-Glutamate + ATP <=> L-Glutamyl-tRNA(Glu) + Diphosphate + AMP (R05578, EC 6.1.1.17). Catalysed by glutamyl-tRNA synthetase: gltX (Vspart_02478).
2. L-Glutamyl-tRNA(Glu) <=> (S)-4-Amino-5-oxopentanoate. L-Glutamyl-tRNA(Glu) + NADPH + H+ <=> (S)-4-Amino-5-oxopentanoate + tRNA(Glu) + NADP+ (R04109, EC 1.2.1.70). Catalysed by glutamyl-tRNA reductase: hemA (Vspart_02430).
3. (S)-4-Amino-5-oxopentanoate <=> 5-Aminolevulinate. 5-Aminolevulinate <=> (S)-4-Amino-5-oxopentanoate (R02272, EC 5.4.3.8). Catalysed by glutamate-1-semialdehyde 2,1-aminomutase: hemL (Vspart_00598).
4. 5-Aminolevulinate <=> Porphobilinogen. 2 5-Aminolevulinate <=> Porphobilinogen + 2 H2O (R00036, EC 4.2.1.24). Catalysed by porphobilinogen synthase: hemB (Vspart_03285).
5. Porphobilinogen <=> Hydroxymethylbilane. 4 Porphobilinogen + H2O <=> Hydroxymethylbilane + 4 Ammonia (R00084, EC 2.5.1.61). Catalysed by hydroxymethylbilane synthase: hemC (Vspart_03273).
6. Hydroxymethylbilane <=> Uroporphyrinogen III. Hydroxymethylbilane <=> Uroporphyrinogen III + H2O (R03165, EC 4.2.1.75). Catalysed by uroporphyrinogen-III synthase: hemD (Vspart_03274).
7. Uroporphyrinogen III <=> Coproporphyrinogen III. Uroporphyrinogen III <=> Coproporphyrinogen III + 4 CO2 (R03197, EC 4.1.1.37). Catalysed by uroporphyrinogen decarboxylase: hemE (Vspart_03096).
8. Coproporphyrinogen III <=> Protoporphyrinogen IX. Coproporphyrinogen III + Oxygen <=> Protoporphyrinogen IX + 2 CO2 + 2 H2O (R03220, EC 1.3.3.3). Catalysed by coproporphyrinogen III oxidase: hemF (Vspart_00061). Alternatively: Coproporphyrinogen III + 2 S-Adenosyl-L-methionine <=> Protoporphyrinogen IX + 2 CO2 + 2 L-Methionine + 2 5'-Deoxyadenosine (R06895, EC 1.3.98.3). Catalysed by oxygen-independent coproporphyrinogen III oxidase: hemN_2 (Vspart_03277).
9. Protoporphyrinogen IX <=> Protoporphyrin. Protoporphyrinogen IX + 3 Quinone <=> Protoporphyrin + 3 Hydroquinone (R09489, EC 1.3.5.3). Catalysed by menaquinone-dependent protoporphyrinogen oxidase: hemG (Vspart_03419).
10. Protoporphyrin <=> Heme. Protoporphyrin + Fe2+ <=> Heme + 2 H+ (R00310, EC 4.98.1.1). Catalysed by protoporphyrin/coproporphyrin ferrochelatase: hemH (Vspart_00993).

Prodigiosin biosynthesis, L-proline => prodigiosin (module M00837, complete in this genome)
1. L-Proline <=> L-Prolyl-[pcp]. L-Proline + Peptidyl-carrier protein + ATP <=> L-Prolyl-[pcp] + AMP + Diphosphate (R06746, EC 6.2.1.53). Catalysed by L-proline---[L-prolyl-carrier protein] ligase: pigI (Vspart_01686); peptidyl carrier protein: pigG (Vspart_01684).
2. L-Prolyl-[pcp] <=> Pyrrole-2-carbonyl-[pcp]. L-Prolyl-[pcp] + 2 Electron-transferring flavoprotein <=> Pyrrole-2-carbonyl-[pcp] + 2 Reduced electron-transferring flavoprotein (R06747, EC 1.3.8.14). Catalysed by L-prolyl-PCP dehydrogenase: pigA (Vspart_03968).
3. Pyrrole-2-carbonyl-[pcp] <=> Pyrrolyl-2-carboxyl-S-[acyl-carrier protein]. Pyrrole-2-carbonyl-[pcp] + Acyl-carrier protein <=> Pyrrolyl-2-carboxyl-S-[acyl-carrier protein] + Peptidyl-carrier protein (R11665, EC 2.3.1.-). Catalysed by beta-ketoacyl ACP synthase: Vspart_01687.
4. Pyrrolyl-2-carboxyl-S-[acyl-carrier protein] <=> 4-Hydroxy-2,2'-bipyrrole-5-methanol. Pyrrolyl-2-carboxyl-S-[acyl-carrier protein] + Malonyl-CoA + L-Serine <=> 4-Hydroxy-2,2'-bipyrrole-5-methanol + CoA + Acyl-carrier protein + 2 CO2 + H2O (R11667). Catalysed by 4-hydroxy-2,2'-bipyrrole-5-methanol synthase: pigH (Vspart_01685).
5. 4-Hydroxy-2,2'-bipyrrole-5-methanol <=> 4-Hydroxy-2,2'-bipyrrole-5-carbaldehyde. 4-Hydroxy-2,2'-bipyrrole-5-methanol + NADP+ <=> 4-Hydroxy-2,2'-bipyrrole-5-carbaldehyde + NADPH + H+ (R11668). Catalysed by 4-hydroxy-2,2'-bipyrrole-5-methanol dehydrogenase: pigM (Vspart_01691). Alternatively: 4-Hydroxy-2,2'-bipyrrole-5-methanol + NAD+ <=> 4-Hydroxy-2,2'-bipyrrole-5-carbaldehyde + NADH + H+ (R11669). Catalysed by 4-hydroxy-2,2'-bipyrrole-5-methanol dehydrogenase: pigM.
6. 4-Hydroxy-2,2'-bipyrrole-5-carbaldehyde <=> 4-Methoxy-2,2'-bipyrrole-5-carbaldehyde. 4-Hydroxy-2,2'-bipyrrole-5-carbaldehyde + S-Adenosyl-L-methionine <=> 4-Methoxy-2,2'-bipyrrole-5-carbaldehyde + S-Adenosyl-L-homocysteine (R11670, EC 2.1.1.-). Catalysed by 4-hydroxy-2,2'-bipyrrole-5-carbaldehyde O-methyltransferase: pigF (Vspart_01683).
7. New starting compound: trans-2-Octenal <=> (S)-3-Acetyloctanal. Pyruvate + trans-2-Octenal <=> (S)-3-Acetyloctanal + CO2 (R11141, EC 2.2.1.12). Catalysed by 3-acetyloctanal synthase: pigD (Vspart_01681).
8. (S)-3-Acetyloctanal <=> 2-Methyl-3-n-amyl-dihydropyrrole. (S)-3-Acetyloctanal + Amino acid <=> 2-Methyl-3-n-amyl-dihydropyrrole + 2-Oxo acid (R11672, EC 2.6.1.-). Catalysed by 3-acetyloctanal aminotransferase: pigE (Vspart_01682).
9. 2-Methyl-3-n-amyl-dihydropyrrole <=> 2-Methyl-3-n-amyl-pyrrole. 2-Methyl-3-n-amyl-dihydropyrrole + FAD <=> 2-Methyl-3-n-amyl-pyrrole + FADH2 (R11661). Catalysed by 2-methyl-3-n-amyl-dihydropyrrolel dehydrogenase: pigB (Vspart_01679).
10. 4-Methoxy-2,2'-bipyrrole-5-carbaldehyde + 2-Methyl-3-n-amyl-pyrrole <=> Prodigiosin. 4-Methoxy-2,2'-bipyrrole-5-carbaldehyde + 2-Methyl-3-n-amyl-pyrrole + ATP <=> Prodigiosin + ADP + Orthophosphate (R11662). Catalysed by prodigiosin/undecylprodigiosin synthetase: pigC (Vspart_01680).

Valine/isoleucine biosynthesis, pyruvate => valine / 2-oxobutanoate => isoleucine (module M00019, complete in this genome)
1. Pyruvate <=> (S)-2-Acetolactate. (S)-2-Acetolactate + CO2 <=> 2 Pyruvate (R00226, EC 2.2.1.6). Catalysed by acetolactate synthase I/II/III large subunit: ilvG (Vspart_00040), ilvI (Vspart_00484), budB (Vspart_01019), ilvX_1 (Vspart_02648), ilvX_2 (Vspart_03321); acetolactate synthase I/III small subunit: ilvH (Vspart_00485); acetolactate synthase II small subunit: ilvM (Vspart_00039).
2. (S)-2-Acetolactate <=> 3-Hydroxy-3-methyl-2-oxobutanoic acid (R05071, EC 1.1.1.86). Catalysed by ketol-acid reductoisomerase: ilvC (Vspart_00073).
3. 3-Hydroxy-3-methyl-2-oxobutanoic acid <=> (R)-2,3-Dihydroxy-3-methylbutanoate. (R)-2,3-Dihydroxy-3-methylbutanoate + NADP+ <=> 3-Hydroxy-3-methyl-2-oxobutanoic acid + NADPH + H+ (R04440, EC 1.1.1.86). Catalysed by ketol-acid reductoisomerase: ilvC.
* Alternative to steps 2-3: (S)-2-Acetolactate => (R)-2,3-Dihydroxy-3-methylbutanoate. (R)-2,3-Dihydroxy-3-methylbutanoate + NADP+ <=> (S)-2-Acetolactate + NADPH + H+ (R04439, EC 1.1.1.86). Catalysed by ketol-acid reductoisomerase: ilvC.
4. (R)-2,3-Dihydroxy-3-methylbutanoate <=> 3-Methyl-2-oxobutanoic acid. (R)-2,3-Dihydroxy-3-methylbutanoate <=> 3-Methyl-2-oxobutanoic acid + H2O (R04441, EC 4.2.1.9). Catalysed by dihydroxy-acid dehydratase: ilvD (Vspart_00037).
5. 3-Methyl-2-oxobutanoic acid <=> L-Valine. L-Valine + 2-Oxoglutarate <=> 3-Methyl-2-oxobutanoic acid + L-Glutamate (R01214, EC 2.6.1.42). Catalysed by branched-chain amino acid aminotransferase: ilvE_1 (Vspart_00038), ilvE_2 (Vspart_04365).
6. New starting compound: 2-Oxobutanoate <=> (S)-2-Aceto-2-hydroxybutanoate. Pyruvate + 2-Oxobutanoate <=> (S)-2-Aceto-2-hydroxybutanoate + CO2 (R08648, EC 2.2.1.6). Catalysed by acetolactate synthase I/II/III large subunit: ilvG, ilvI, budB, ilvX_1, ilvX_2; acetolactate synthase I/III small subunit: ilvH; acetolactate synthase II small subunit: ilvM.
7. (S)-2-Aceto-2-hydroxybutanoate <=> (R)-3-Hydroxy-3-methyl-2-oxopentanoate (R05069, EC 1.1.1.86). Catalysed by ketol-acid reductoisomerase: ilvC.
8. (R)-3-Hydroxy-3-methyl-2-oxopentanoate <=> (R)-2,3-Dihydroxy-3-methylpentanoate. (R)-2,3-Dihydroxy-3-methylpentanoate + NADP+ <=> (R)-3-Hydroxy-3-methyl-2-oxopentanoate + NADPH + H+ (R05068, EC 1.1.1.86). Catalysed by ketol-acid reductoisomerase: ilvC.
9. (R)-2,3-Dihydroxy-3-methylpentanoate <=> (S)-3-Methyl-2-oxopentanoic acid. (R)-2,3-Dihydroxy-3-methylpentanoate <=> (S)-3-Methyl-2-oxopentanoic acid + H2O (R05070, EC 4.2.1.9). Catalysed by dihydroxy-acid dehydratase: ilvD.
10. (S)-3-Methyl-2-oxopentanoic acid <=> L-Isoleucine. L-Isoleucine + 2-Oxoglutarate <=> (S)-3-Methyl-2-oxopentanoic acid + L-Glutamate (R02199, EC 2.6.1.42). Catalysed by branched-chain amino acid aminotransferase: ilvE_1, ilvE_2.

Histidine biosynthesis, PRPP => histidine (module M00026, complete in this genome)
1. 5-Phospho-alpha-D-ribose 1-diphosphate <=> 1-(5-Phospho-D-ribosyl)-ATP. 1-(5-Phospho-D-ribosyl)-ATP + Diphosphate <=> ATP + 5-Phospho-alpha-D-ribose 1-diphosphate (R01071, EC 2.4.2.17). Catalysed by ATP phosphoribosyltransferase: hisG (Vspart_02080).
2. 1-(5-Phospho-D-ribosyl)-ATP <=> Phosphoribosyl-AMP. 1-(5-Phospho-D-ribosyl)-ATP + H2O <=> Phosphoribosyl-AMP + Diphosphate (R04035, EC 3.6.1.31). Catalysed by phosphoribosyl-AMP cyclohydrolase / phosphoribosyl-ATP pyrophosphohydrolase: hisE (Vspart_02073).
3. Phosphoribosyl-AMP <=> 5-(5-Phospho-D-ribosylaminoformimino)-1-(5-phosphoribosyl)-imidazole-4-carboxamide. Phosphoribosyl-AMP + H2O <=> 5-(5-Phospho-D-ribosylaminoformimino)-1-(5-phosphoribosyl)-imidazole-4-carboxamide (R04037, EC 3.5.4.19). Catalysed by phosphoribosyl-AMP cyclohydrolase / phosphoribosyl-ATP pyrophosphohydrolase: hisE.
4. 5-(5-Phospho-D-ribosylaminoformimino)-1-(5-phosphoribosyl)-imidazole-4-carboxamide <=> N-(5'-Phospho-D-1'-ribulosylformimino)-5-amino-1-(5''-phospho-D-ribosyl)-4-imidazolecarboxamide (R04640, EC 5.3.1.16). Catalysed by phosphoribosylformimino-5-aminoimidazole carboxamide ribotide isomerase: hisA (Vspart_02075).
5. N-(5'-Phospho-D-1'-ribulosylformimino)-5-amino-1-(5''-phospho-D-ribosyl)-4-imidazolecarboxamide <=> D-erythro-1-(Imidazol-4-yl)glycerol 3-phosphate. N-(5'-Phospho-D-1'-ribulosylformimino)-5-amino-1-(5''-phospho-D-ribosyl)-4-imidazolecarboxamide + L-Glutamine <=> D-erythro-1-(Imidazol-4-yl)glycerol 3-phosphate + 1-(5'-Phosphoribosyl)-5-amino-4-imidazolecarboxamide + L-Glutamate (R04558, EC 4.3.2.10). Catalysed by imidazole glycerol-phosphate synthase subunit HisF: hisF (Vspart_02074); imidazole glycerol-phosphate synthase subunit HisH: hisH (Vspart_02076).
6. D-erythro-1-(Imidazol-4-yl)glycerol 3-phosphate <=> 3-(Imidazol-4-yl)-2-oxopropyl phosphate. D-erythro-1-(Imidazol-4-yl)glycerol 3-phosphate <=> 3-(Imidazol-4-yl)-2-oxopropyl phosphate + H2O (R03457, EC 4.2.1.19). Catalysed by imidazoleglycerol-phosphate dehydratase / histidinol-phosphatase: hisB (Vspart_02077).
7. 3-(Imidazol-4-yl)-2-oxopropyl phosphate <=> L-Histidinol phosphate. L-Histidinol phosphate + 2-Oxoglutarate <=> 3-(Imidazol-4-yl)-2-oxopropyl phosphate + L-Glutamate (R03243, EC 2.6.1.9). Catalysed by histidinol-phosphate aminotransferase: hisC (Vspart_02078).
8. L-Histidinol phosphate <=> L-Histidinol. L-Histidinol phosphate + H2O <=> L-Histidinol + Orthophosphate (R03013, EC 3.1.3.15). Catalysed by imidazoleglycerol-phosphate dehydratase / histidinol-phosphatase: hisB.
9. L-Histidinol <=> L-Histidinal. L-Histidinol + NAD+ <=> L-Histidinal + NADH + H+ (R03012, EC 1.1.1.23). Catalysed by histidinol dehydrogenase: hisD (Vspart_02079).
10. L-Histidinal <=> L-Histidine. L-Histidinal + H2O + NAD+ <=> L-Histidine + NADH + H+ (R01163, EC 1.1.1.23). Catalysed by histidinol dehydrogenase: hisD.

Riboflavin biosynthesis, plants and bacteria, GTP => riboflavin/FMN/FAD (module M00125, complete in this genome)
1. GTP <=> 2,5-Diamino-6-(5-phospho-D-ribosylamino)pyrimidin-4(3H)-one. GTP + 4 H2O <=> Formate + 2,5-Diamino-6-(5-phospho-D-ribosylamino)pyrimidin-4(3H)-one + 2 Orthophosphate (R00425, EC 3.5.4.25). Catalysed by GTP cyclohydrolase II: ribA (Vspart_01613); 3,4-dihydroxy 2-butanone 4-phosphate synthase / GTP cyclohydrolase II: ribBA (Vspart_02527).
2. 2,5-Diamino-6-(5-phospho-D-ribosylamino)pyrimidin-4(3H)-one <=> 5-Amino-6-(5'-phosphoribosylamino)uracil. 2,5-Diamino-6-(5-phospho-D-ribosylamino)pyrimidin-4(3H)-one + H2O <=> 5-Amino-6-(5'-phosphoribosylamino)uracil + Ammonia (R03459, EC 3.5.4.26). Catalysed by diaminohydroxyphosphoribosylaminopyrimidine deaminase / 5-amino-6-(5-phosphoribosylamino)uracil reductase: ribD (Vspart_02529).
3. 5-Amino-6-(5'-phosphoribosylamino)uracil <=> 5-Amino-6-(5'-phospho-D-ribitylamino)uracil. 5-Amino-6-(5'-phospho-D-ribitylamino)uracil + NADP+ <=> 5-Amino-6-(5'-phosphoribosylamino)uracil + NADPH + H+ (R03458, EC 1.1.1.193). Catalysed by diaminohydroxyphosphoribosylaminopyrimidine deaminase / 5-amino-6-(5-phosphoribosylamino)uracil reductase: ribD.
4. 5-Amino-6-(5'-phospho-D-ribitylamino)uracil <=> 5-Amino-6-(1-D-ribitylamino)uracil. 5-Amino-6-(5'-phospho-D-ribitylamino)uracil + H2O <=> 5-Amino-6-(1-D-ribitylamino)uracil + Orthophosphate (R07280, EC 3.1.3.104). Catalysed by FMN hydrolase / 5-amino-6-(5-phospho-D-ribitylamino)uracil phosphatase: yigB (Vspart_03266).
5. New starting compound: D-Ribulose 5-phosphate <=> L-3,4-Dihydroxybutan-2-one 4-phosphate. D-Ribulose 5-phosphate <=> L-3,4-Dihydroxybutan-2-one 4-phosphate + Formate (R07281, EC 4.1.99.12). Catalysed by 3,4-dihydroxy 2-butanone 4-phosphate synthase: ribB (Vspart_03484); 3,4-dihydroxy 2-butanone 4-phosphate synthase / GTP cyclohydrolase II: ribBA.
6. 5-Amino-6-(1-D-ribitylamino)uracil + L-3,4-Dihydroxybutan-2-one 4-phosphate <=> 6,7-Dimethyl-8-(D-ribityl)lumazine. 5-Amino-6-(1-D-ribitylamino)uracil + L-3,4-Dihydroxybutan-2-one 4-phosphate <=> 6,7-Dimethyl-8-(D-ribityl)lumazine + 2 H2O + Orthophosphate (R04457, EC 2.5.1.78). Catalysed by 6,7-dimethyl-8-ribityllumazine synthase: ribE_1 (Vspart_02526).
7. 6,7-Dimethyl-8-(D-ribityl)lumazine <=> Riboflavin. 2 6,7-Dimethyl-8-(D-ribityl)lumazine <=> Riboflavin + 5-Amino-6-(1-D-ribitylamino)uracil (R00066, EC 2.5.1.9). Catalysed by riboflavin synthase: ribC (Vspart_01716), ribE_2 (Vspart_02528).
8. Riboflavin <=> FMN. ATP + Riboflavin <=> ADP + FMN (R00549, EC 2.7.1.26). Catalysed by riboflavin kinase / FMN adenylyltransferase: ribF (Vspart_00677).
9. FMN <=> FAD. ATP + FMN <=> Diphosphate + FAD (R00161, EC 2.7.7.2). Catalysed by riboflavin kinase / FMN adenylyltransferase: ribF.

Menaquinone biosynthesis, chorismate (+ polyprenyl-PP) => menaquinol (module M00116, complete in this genome)
1. Chorismate <=> Isochorismate (R01717, EC 5.4.4.2). Catalysed by isochorismate synthase: dhbC (Vspart_01415); menaquinone-specific isochorismate synthase: menF (Vspart_01143).
2. Isochorismate <=> 2-Succinyl-5-enolpyruvyl-6-hydroxy-3-cyclohexene-1-carboxylate. Isochorismate + 2-Oxoglutarate <=> 2-Succinyl-5-enolpyruvyl-6-hydroxy-3-cyclohexene-1-carboxylate + CO2 (R08165, EC 2.2.1.9). Catalysed by 2-succinyl-5-enolpyruvyl-6-hydroxy-3-cyclohexene-1-carboxylate synthase: menD (Vspart_01144).
3. 2-Succinyl-5-enolpyruvyl-6-hydroxy-3-cyclohexene-1-carboxylate <=> (1R,6R)-6-Hydroxy-2-succinylcyclohexa-2,4-diene-1-carboxylate. 2-Succinyl-5-enolpyruvyl-6-hydroxy-3-cyclohexene-1-carboxylate <=> (1R,6R)-6-Hydroxy-2-succinylcyclohexa-2,4-diene-1-carboxylate + Pyruvate (R08166, EC 4.2.99.20). Catalysed by 2-succinyl-6-hydroxy-2,4-cyclohexadiene-1-carboxylate synthase: menH (Vspart_01145).
4. (1R,6R)-6-Hydroxy-2-succinylcyclohexa-2,4-diene-1-carboxylate <=> 2-Succinylbenzoate. 2-Succinylbenzoate + H2O <=> (1R,6R)-6-Hydroxy-2-succinylcyclohexa-2,4-diene-1-carboxylate (R04031, EC 4.2.1.113). Catalysed by o-succinylbenzoate synthase: menC (Vspart_01148).
5. 2-Succinylbenzoate <=> 2-Succinylbenzoyl-CoA. ATP + 2-Succinylbenzoate + CoA <=> AMP + Diphosphate + 2-Succinylbenzoyl-CoA (R04030, EC 6.2.1.26). Catalysed by o-succinylbenzoate---CoA ligase: menE (Vspart_01149).
6. 2-Succinylbenzoyl-CoA <=> 1,4-Dihydroxy-2-naphthoyl-CoA. 2-Succinylbenzoyl-CoA <=> 1,4-Dihydroxy-2-naphthoyl-CoA + H2O (R07263, EC 4.1.3.36). Catalysed by naphthoate synthase: menB (Vspart_01146).
7. 1,4-Dihydroxy-2-naphthoyl-CoA <=> 1,4-Dihydroxy-2-naphthoate. 1,4-Dihydroxy-2-naphthoyl-CoA + H2O <=> 1,4-Dihydroxy-2-naphthoate + CoA (R07262, EC 3.1.2.28). Catalysed by 1,4-dihydroxy-2-naphthoyl-CoA hydrolase: ydiI (Vspart_03998).
8. 1,4-Dihydroxy-2-naphthoate + all-trans-Polyprenyl diphosphate <=> Demethylmenaquinol. all-trans-Polyprenyl diphosphate + 1,4-Dihydroxy-2-naphthoate <=> Demethylmenaquinol + Diphosphate + CO2 (R10757, EC 2.5.1.74). Catalysed by 1,4-dihydroxy-2-naphthoate polyprenyltransferase: menA (Vspart_00266).
9. Demethylmenaquinol <=> Menaquinol. Demethylmenaquinol + S-Adenosyl-L-methionine <=> Menaquinol + S-Adenosyl-L-homocysteine (R09736, EC 2.1.1.163). Catalysed by demethylmenaquinone methyltransferase / 2-methoxy-6-polyprenyl-1,4-benzoquinol methylase: ubiE_1 (Vspart_03294).

Ubiquinone biosynthesis, prokaryotes, chorismate (+ polyprenyl-PP) => ubiquinol (module M00117, complete in this genome)
1. Chorismate <=> 4-Hydroxybenzoate. 4-Hydroxybenzoate + Pyruvate <=> Chorismate (R01302, EC 4.1.3.40). Catalysed by chorismate lyase: ubiC (Vspart_03241).
2. 4-Hydroxybenzoate + all-trans-Polyprenyl diphosphate <=> 4-Hydroxy-3-polyprenylbenzoate. all-trans-Polyprenyl diphosphate + 4-Hydroxybenzoate <=> 4-Hydroxy-3-polyprenylbenzoate + Diphosphate (R05000, EC 2.5.1.39). Catalysed by 4-hydroxybenzoate polyprenyltransferase: ubiA (Vspart_03240).
3. 4-Hydroxy-3-polyprenylbenzoate <=> 2-Polyprenylphenol. 2-Polyprenylphenol + CO2 <=> 4-Hydroxy-3-polyprenylbenzoate (R04985, EC 4.1.1.98). Catalysed by 4-hydroxy-3-polyprenylbenzoate decarboxylase: ubiD_2 (Vspart_03119); flavin prenyltransferase: Vspart_00399, pad1 (Vspart_04501).
4. 2-Polyprenylphenol <=> 2-Polyprenyl-6-hydroxyphenol. 2-Polyprenylphenol + NADPH + H+ + Oxygen <=> 2-Polyprenyl-6-hydroxyphenol + NADP+ + H2O (R08768, EC 1.14.13.240). Catalysed by 2-polyprenylphenol 6-hydroxylase: ubiF_1 (Vspart_00499).
5. 2-Polyprenyl-6-hydroxyphenol <=> 2-Polyprenyl-6-methoxyphenol. 2-Polyprenyl-6-hydroxyphenol + S-Adenosyl-L-methionine <=> 2-Polyprenyl-6-methoxyphenol + S-Adenosyl-L-homocysteine (R08769, EC 2.1.1.222). Catalysed by 2-polyprenyl-6-hydroxyphenyl methylase / 3-demethylubiquinone-9 3-methyltransferase: ubiG_1 (Vspart_01611).
6. 2-Polyprenyl-6-methoxyphenol <=> 2-Methoxy-6-all-trans-polyprenyl-1,4-benzoquinol. 2-Polyprenyl-6-methoxyphenol + Oxygen <=> 2-Methoxy-6-all-trans-polyprenyl-1,4-benzoquinol + H2O (R12658, EC 1.14.13.-). Catalysed by 2-octaprenyl-6-methoxyphenol hydroxylase: ubiH (Vspart_00498).
7. 2-Methoxy-6-all-trans-polyprenyl-1,4-benzoquinol <=> 5-Methoxy-2-methyl-3-(all-trans-polyprenyl)benzene-1,4-diol. S-Adenosyl-L-methionine + 2-Methoxy-6-all-trans-polyprenyl-1,4-benzoquinol <=> S-Adenosyl-L-homocysteine + 5-Methoxy-2-methyl-3-(all-trans-polyprenyl)benzene-1,4-diol (R09737, EC 2.1.1.201). Catalysed by demethylmenaquinone methyltransferase / 2-methoxy-6-polyprenyl-1,4-benzoquinol methylase: ubiE_1.
8. 5-Methoxy-2-methyl-3-(all-trans-polyprenyl)benzene-1,4-diol <=> 3-Demethylubiquinol. 5-Methoxy-2-methyl-3-(all-trans-polyprenyl)benzene-1,4-diol + Reduced acceptor + Oxygen <=> 3-Demethylubiquinol + Acceptor + H2O (R12067, EC 1.14.99.60). Catalysed by 3-demethoxyubiquinol 3-hydroxylase: ubiF_2 (Vspart_00972).
9. 3-Demethylubiquinol <=> Ubiquinol. S-Adenosyl-L-methionine + 3-Demethylubiquinol <=> S-Adenosyl-L-homocysteine + Ubiquinol (R12657, EC 2.1.1.64). Catalysed by 2-polyprenyl-6-hydroxyphenyl methylase / 3-demethylubiquinone-9 3-methyltransferase: ubiG_1.

Ubiquinone biosynthesis, O2-independent, prokaryotes, chorismate (+ polyprenyl-PP) => ubiquinol (module M00989, complete in this genome)
1. Chorismate <=> 4-Hydroxybenzoate. Reaction R01302 (ubiC), as in step 1 of module M00117.
2. 4-Hydroxybenzoate + all-trans-Polyprenyl diphosphate <=> 4-Hydroxy-3-polyprenylbenzoate. Reaction R05000 (ubiA), as in step 2 of module M00117.
3. 4-Hydroxy-3-polyprenylbenzoate <=> 2-Polyprenylphenol. Reaction R04985 (ubiD_2, Vspart_00399, pad1), as in step 3 of module M00117.
4. 2-Polyprenylphenol <=> 2-Polyprenyl-6-hydroxyphenol. 2-Polyprenylphenol + Prephenate + Acceptor <=> 2-Polyprenyl-6-hydroxyphenol + Phenylpyruvate + CO2 + Reduced acceptor (R13439, EC 1.97.1.15). Catalysed by 2-(all-trans-polyprenyl)phenol 6-hydroxylase (prephenate) UbiU: yhbU_1 (Vspart_00626); 2-(all-trans-polyprenyl)phenol 6-hydroxylase (prephenate) UbiV: Vspart_00625.
5. 2-Polyprenyl-6-hydroxyphenol <=> 2-Polyprenyl-6-methoxyphenol. Reaction R08769 (ubiG_1), as in step 5 of module M00117.
6. 2-Polyprenyl-6-methoxyphenol <=> 2-Methoxy-6-all-trans-polyprenyl-1,4-benzoquinol. 2-Polyprenyl-6-methoxyphenol + Prephenate + Acceptor <=> 2-Methoxy-6-all-trans-polyprenyl-1,4-benzoquinol + Phenylpyruvate + CO2 + Reduced acceptor (R13440, EC 1.97.1.15). Catalysed by 2-(all-trans-polyprenyl)phenol 6-hydroxylase (prephenate) UbiU: yhbU_1; 2-(all-trans-polyprenyl)phenol 6-hydroxylase (prephenate) UbiV: Vspart_00625.
7. 2-Methoxy-6-all-trans-polyprenyl-1,4-benzoquinol <=> 5-Methoxy-2-methyl-3-(all-trans-polyprenyl)benzene-1,4-diol. Reaction R09737 (ubiE_1), as in step 7 of module M00117.
8. 5-Methoxy-2-methyl-3-(all-trans-polyprenyl)benzene-1,4-diol <=> 3-Demethylubiquinol. 5-Methoxy-2-methyl-3-(all-trans-polyprenyl)benzene-1,4-diol + Prephenate + Acceptor <=> 3-Demethylubiquinol + Phenylpyruvate + CO2 + Reduced acceptor (R13441, EC 1.97.1.15). Catalysed by 2-(all-trans-polyprenyl)phenol 6-hydroxylase (prephenate) UbiU: yhbU_1; 2-(all-trans-polyprenyl)phenol 6-hydroxylase (prephenate) UbiV: Vspart_00625.
9. 3-Demethylubiquinol <=> Ubiquinol. Reaction R12657 (ubiG_1), as in step 9 of module M00117.

Shikimate pathway, phosphoenolpyruvate + erythrose-4P => chorismate (module M00022, complete in this genome)
1. Phosphoenolpyruvate + D-Erythrose 4-phosphate <=> 2-Dehydro-3-deoxy-D-arabino-heptonate 7-phosphate. Phosphoenolpyruvate + D-Erythrose 4-phosphate + H2O <=> 2-Dehydro-3-deoxy-D-arabino-heptonate 7-phosphate + Orthophosphate (R01826, EC 2.5.1.54). Catalysed by 3-deoxy-7-phosphoheptulonate synthase: aroF (Vspart_00689), aroG_1 (Vspart_01653), aroG_2 (Vspart_04492).
2. 2-Dehydro-3-deoxy-D-arabino-heptonate 7-phosphate <=> 3-Dehydroquinate. 2-Dehydro-3-deoxy-D-arabino-heptonate 7-phosphate <=> 3-Dehydroquinate + Orthophosphate (R03083, EC 4.2.3.4). Catalysed by 3-dehydroquinate synthase: aroB (Vspart_00303).
3. 3-Dehydroquinate <=> 3-Dehydroshikimate. 3-Dehydroquinate <=> 3-Dehydroshikimate + H2O (R03084, EC 4.2.1.10). Catalysed by 3-dehydroquinate dehydratase II: aroQ_1 (Vspart_03133).
4. 3-Dehydroshikimate <=> Shikimate. Shikimate + NADP+ <=> 3-Dehydroshikimate + NADPH + H+ (R02413, EC 1.1.1.25). Catalysed by shikimate dehydrogenase: aroE (Vspart_00062).
5. Shikimate <=> Shikimate 3-phosphate. ATP + Shikimate <=> ADP + Shikimate 3-phosphate (R02412, EC 2.7.1.71). Catalysed by shikimate kinase: aroK (Vspart_00302).
6. Shikimate 3-phosphate <=> 5-O-(1-Carboxyvinyl)-3-phosphoshikimate. Phosphoenolpyruvate + Shikimate 3-phosphate <=> Orthophosphate + 5-O-(1-Carboxyvinyl)-3-phosphoshikimate (R03460, EC 2.5.1.19). Catalysed by 3-phosphoshikimate 1-carboxyvinyltransferase: aroA (Vspart_02063).
7. 5-O-(1-Carboxyvinyl)-3-phosphoshikimate <=> Chorismate. 5-O-(1-Carboxyvinyl)-3-phosphoshikimate <=> Chorismate + Orthophosphate (R01714, EC 4.2.3.5). Catalysed by chorismate synthase: aroC (Vspart_02370).

Tryptophan biosynthesis, chorismate => tryptophan (module M00023, complete in this genome)
1. Chorismate <=> Anthranilate. Chorismate + Ammonia <=> Anthranilate + Pyruvate + H2O (R00985, EC 4.1.3.27). Catalysed by anthranilate synthase component I: trpE (Vspart_01510); anthranilate synthase component II: trpG_2 (Vspart_01509). Alternatively: Chorismate + L-Glutamine <=> Anthranilate + Pyruvate + L-Glutamate (R00986, EC 4.1.3.27). Catalysed by anthranilate synthase component I: trpE; anthranilate synthase component II: trpG_2.
2. Anthranilate <=> N-(5-Phospho-D-ribosyl)anthranilate. N-(5-Phospho-D-ribosyl)anthranilate + Diphosphate <=> Anthranilate + 5-Phospho-alpha-D-ribose 1-diphosphate (R01073, EC 2.4.2.18). Catalysed by anthranilate phosphoribosyltransferase: trpD (Vspart_01508).
3. N-(5-Phospho-D-ribosyl)anthranilate <=> 1-(2-Carboxyphenylamino)-1-deoxy-D-ribulose 5-phosphate (R03509, EC 5.3.1.24). Catalysed by indole-3-glycerol phosphate synthase / phosphoribosylanthranilate isomerase: trpC (Vspart_01507).
4. 1-(2-Carboxyphenylamino)-1-deoxy-D-ribulose 5-phosphate <=> Indoleglycerol phosphate. 1-(2-Carboxyphenylamino)-1-deoxy-D-ribulose 5-phosphate <=> Indoleglycerol phosphate + CO2 + H2O (R03508, EC 4.1.1.48). Catalysed by indole-3-glycerol phosphate synthase / phosphoribosylanthranilate isomerase: trpC.
5. Indoleglycerol phosphate <=> L-Tryptophan. L-Serine + Indoleglycerol phosphate <=> L-Tryptophan + D-Glyceraldehyde 3-phosphate + H2O (R02722, EC 4.2.1.20). Catalysed by tryptophan synthase alpha chain: trpA (Vspart_01505); tryptophan synthase beta chain: trpB (Vspart_01506).

Glyoxylate cycle (module M00012, complete in this genome)
1. Acetyl-CoA + Oxaloacetate <=> Citrate. Citrate + CoA <=> Acetyl-CoA + H2O + Oxaloacetate (R00351, EC 2.3.3.1, 2.3.3.5). Catalysed by citrate synthase: gltA (Vspart_02355); 2-methylcitrate synthase: prpC (Vspart_01817).
2. Citrate <=> cis-Aconitate. Citrate <=> cis-Aconitate + H2O (R01325, EC 4.2.1.3). Catalysed by aconitate hydratase 2 / 2-methylisocitrate dehydratase: acnB_1 (Vspart_00591), acnB_2 (Vspart_01393).
3. cis-Aconitate <=> Isocitrate. Isocitrate <=> cis-Aconitate + H2O (R01900, EC 4.2.1.3). Catalysed by aconitate hydratase 2 / 2-methylisocitrate dehydratase: acnB_1, acnB_2.
4. Isocitrate <=> Glyoxylate. Isocitrate <=> Succinate + Glyoxylate (R00479, EC 4.1.3.1). Catalysed by isocitrate/methylisocitrate lyase: aceA (Vspart_00735).
5. Acetyl-CoA + Glyoxylate <=> (S)-Malate. (S)-Malate + CoA <=> Acetyl-CoA + H2O + Glyoxylate (R00472, EC 2.3.3.9). Catalysed by malate synthase: aceB (Vspart_00734).
6. (S)-Malate <=> Oxaloacetate. (S)-Malate + NAD+ <=> Oxaloacetate + NADH + H+ (R00342, EC 1.1.1.37). Catalysed by malate dehydrogenase: mdh (Vspart_02919).

Threonine biosynthesis, aspartate => homoserine => threonine (module M00018, complete in this genome)
1. L-Aspartate <=> 4-Phospho-L-aspartate. ATP + L-Aspartate <=> ADP + 4-Phospho-L-aspartate (R00480, EC 2.7.2.4). Catalysed by aspartate kinase: lysC_1 (Vspart_02692), lysC_2 (Vspart_02985), lysC_3 (Vspart_04411); bifunctional aspartokinase / homoserine dehydrogenase 1: thrA (Vspart_02598); bifunctional aspartokinase / homoserine dehydrogenase 2: metL (Vspart_00255).
2. 4-Phospho-L-aspartate <=> L-Aspartate 4-semialdehyde. L-Aspartate 4-semialdehyde + Orthophosphate + NADP+ <=> 4-Phospho-L-aspartate + NADPH + H+ (R02291, EC 1.2.1.11). Catalysed by aspartate-semialdehyde dehydrogenase: asd1 (Vspart_02238), asd2 (Vspart_02363).
3. L-Aspartate 4-semialdehyde <=> L-Homoserine. L-Homoserine + NAD+ <=> L-Aspartate 4-semialdehyde + NADH + H+ (R01773, EC 1.1.1.3). Catalysed by bifunctional aspartokinase / homoserine dehydrogenase 1: thrA; bifunctional aspartokinase / homoserine dehydrogenase 2: metL. Alternatively: L-Homoserine + NADP+ <=> L-Aspartate 4-semialdehyde + NADPH + H+ (R01775, EC 1.1.1.3). Catalysed by bifunctional aspartokinase / homoserine dehydrogenase 1: thrA; bifunctional aspartokinase / homoserine dehydrogenase 2: metL.
4. L-Homoserine <=> O-Phospho-L-homoserine. ATP + L-Homoserine <=> ADP + O-Phospho-L-homoserine (R01771, EC 2.7.1.39). Catalysed by homoserine kinase: thrB_1 (Vspart_02597); homoserine kinase type II: thrB_2 (Vspart_04113).
5. O-Phospho-L-homoserine <=> L-Threonine. O-Phospho-L-homoserine + H2O <=> L-Threonine + Orthophosphate (R01466, EC 4.2.3.1). Catalysed by threonine synthase: thrC (Vspart_02596).

Leucine biosynthesis, 2-oxoisovalerate => 2-oxoisocaproate (module M00432, complete in this genome)
1. 3-Methyl-2-oxobutanoic acid + Acetyl-CoA <=> alpha-Isopropylmalate. alpha-Isopropylmalate + CoA <=> Acetyl-CoA + 3-Methyl-2-oxobutanoic acid + H2O (R01213, EC 2.3.3.13). Catalysed by 2-isopropylmalate synthase: leuA_1 (Vspart_00480), leuA_2 (Vspart_03625).
2. alpha-Isopropylmalate <=> (2R,3S)-3-Isopropylmalate. alpha-Isopropylmalate <=> 2-Isopropylmaleate + H2O (R03968, EC 4.2.1.33). Catalysed by 3-isopropylmalate/(R)-2-methylmalate dehydratase large subunit: leuC (Vspart_00478); 3-isopropylmalate/(R)-2-methylmalate dehydratase small subunit: leuD1 (Vspart_00477). Then: (2R,3S)-3-Isopropylmalate <=> 2-Isopropylmaleate + H2O (R04001, EC 4.2.1.33). Catalysed by 3-isopropylmalate/(R)-2-methylmalate dehydratase large subunit: leuC; 3-isopropylmalate/(R)-2-methylmalate dehydratase small subunit: leuD1.
3. (2R,3S)-3-Isopropylmalate => 4-Methyl-2-oxopentanoate. (2R,3S)-3-Isopropylmalate + NAD+ <=> (2S)-2-Isopropyl-3-oxosuccinate + NADH + H+ (R04426, EC 1.1.1.85). Catalysed by 3-isopropylmalate dehydrogenase: leuB (Vspart_00479). Then: 4-Methyl-2-oxopentanoate + CO2 <=> (2S)-2-Isopropyl-3-oxosuccinate (R01652). Non-enzymatic.

Phenylalanine biosynthesis, chorismate => phenylpyruvate => phenylalanine (module M00024, complete in this genome)
1. Chorismate <=> Prephenate (R01715, EC 5.4.99.5). Catalysed by chorismate mutase: aroQ_2 (Vspart_03604); chorismate mutase / prephenate dehydratase: pheA_1 (Vspart_00700); chorismate mutase / prephenate dehydrogenase: tyrA (Vspart_00690).
2. Prephenate <=> Phenylpyruvate. Prephenate <=> Phenylpyruvate + H2O + CO2 (R01373, EC 4.2.1.51, 4.2.1.91). Catalysed by cyclohexadienyl dehydratase: pheC (Vspart_04479); prephenate dehydratase: pheA_2 (Vspart_04212); chorismate mutase / prephenate dehydratase: pheA_1.
3. Phenylpyruvate <=> L-Phenylalanine. L-Phenylalanine + 2-Oxoglutarate <=> Phenylpyruvate + L-Glutamate (R00694, EC 2.6.1.57, 2.6.1.9). Catalysed by histidinol-phosphate aminotransferase: hisC; aromatic-amino-acid transaminase: aspC (Vspart_01910), tyrB (Vspart_04349).
